Path2Models BMID000000142698: Isoquinoline alkaloid biosynthesis
Organism: Corynebacterium ulcerans 809
2 reactions and 3 genes.
The model assigns no subsystems; reactions are grouped by the KEGG pathway of their KEGG reaction, so a group may be only a fragment of its pathway. Arrows are two-way because the pipeline did not curate directions.

1. L-tyrosine:2-oxoglutarate aminotransferase (MNXR32524_i), EC 2.6.1.1, 2.6.1.5, 2.6.1.57, 2.6.1.9
   2-oxoglutarate + L-tyrosine zwitterion ⇌ 3-(4-hydroxyphenyl)pyruvate + L-glutamate  (intracellular)
   Genes: hisC [CULC809_00168] or CULC809_RS07510 [CULC809_01464] or cobC [CULC809_01576]
   KEGG R00734

2. L-Tyrosine:oxygen oxidoreductase (deaminating) (MNXR14134_i), EC 1.4.3.2
   H(+) + H2O + dioxygen + L-tyrosine zwitterion ⇌ H(+) + NH4(+) + 3-(4-hydroxyphenyl)pyruvate + hydrogen peroxide  (intracellular)
   Genes: hisC [CULC809_00168] or CULC809_RS07510 [CULC809_01464] or cobC [CULC809_01576]
   KEGG R00729